Arginine and proline metabolism in Enterococcus faecium C309
Subsystem of AGORA2 Enterococcus faecium C309, a genome-scale metabolic model of Enterococcus faecium C309, version 2.01. It holds 14 reactions and 21 genes.

- 4-Aminobutanoate + L-arginine ⇌ 4-Guanidinobutanoate + Ornithine in the cytosol. L-Arginine:glycine amidinotransferase, encoded by Y51_RS0100655 or E6A31_RS07135 [WP_002311093.1].
- Ornithine → Ammonium + L-proline in the cytosol. ornithine cyclodeaminase (EC 4.3.1.12), encoded by 1176489.3.2706.peg.
- Nicotinamide adenine dinucleotide phosphate + L-proline ⇌ 1-Pyrroline-5-carboxylate + 2 proton + Nicotinamide adenine dinucleotide phosphate - reduced in the cytosol. L-ProlineNADP+ 5-oxidoreductase (EC 1.5.1.2), encoded by Y51_RS0112990 or proC [WP_002303638.1].
- Nicotinamide adenine dinucleotide + L-proline → 1-Pyrroline-5-carboxylate + 2 proton + Nicotinamide adenine dinucleotide - reduced in the cytosol. L-ProlineNAD+ 5-Oxidoreductase (EC 1.5.1.2, 1.5.99.8), encoded by proC [WP_002303638.1] or Y51_RS0112990.
- N(2)-acetyl-L-ornithine + L-glutamate ⇌ N-acetyl-L-glutamate(2-) + Ornithine in the cytosol. ornithine transacetylase (EC 2.3.1.35), encoded by 1176489.3.504_17.peg.
- ATP + Carbon dioxide + Ammonium → ADP + Carbamoyl phosphate + 2 proton in the cytosol. Carbamate kinase, encoded by WP_002302615.1 or Y51_RS0107670.
- N(2)-acetyl-L-ornithine + Carbamoyl phosphate → N-Acetyl-L-citrulline + hydrogenphosphate in the cytosol. N-acetylornithine carbamoyltransferase (EC 2.1.3.9), encoded by WP_016922245.1 or Y51_RS0101080.
- 2-Oxoglutarate + erythro-4-hydroxy-L-glutamate(1-) → 4-hydroxy-2-oxoglutarate(2-) + L-glutamate in the cytosol. L-Erythro-4-Hydroxyglutamate:2-Oxoglutarate Aminotransferase (EC 2.6.1.1), encoded by Y51_RS0115640 or WP_002303140.1 or Y51_RS0101915 or Y51_RS0113490.
- 4-hydroxy-2-oxoglutarate(2-) ⇌ glyoxylate + Pyruvate in the cytosol. 2-dehydro-3-deoxy-phosphogluconate aldolase (EC 4.1.2.14), encoded by (Y51_RS0106505 and Y51_RS0106505) or Y51_RS0106505.
- ATP + L-glutamate → ADP + L-Glutamate 5-phosphate in the cytosol. glutamate 5-kinase (EC 2.7.2.11), encoded by 1176489.3.2578.peg or 1176489.3.2579.peg.
- L-Glutamate 5-phosphate + proton + Nicotinamide adenine dinucleotide phosphate - reduced ⇌ L-Glutamate 5-semialdehyde + Nicotinamide adenine dinucleotide phosphate + hydrogenphosphate in the cytosol. Glutamate-5-semialdehyde dehydrogenase, reversible (EC 1.2.1.41), encoded by 1176489.3.2577.peg.
- gamma-glutamyl-gamma-butyraldehyde + Water + Nicotinamide adenine dinucleotide phosphate ⇌ gamma-glutamyl-gamma aminobutyric acid + 2 proton + Nicotinamide adenine dinucleotide phosphate - reduced in the cytosol. gamma-glutamyl-gamma aminobutyric acid dehydrogenase (EC 1.2.1.-), encoded by E6A31_RS02070 [WP_002286873.1] or Y51_RS0103435.
- gamma-glutamyl-gamma-butyraldehyde + Water + Nicotinamide adenine dinucleotide ⇌ gamma-glutamyl-gamma aminobutyric acid + 2 proton + Nicotinamide adenine dinucleotide - reduced in the cytosol. Gamma-glutamyl-gamma aminobutyric acid dehydrogenase, NAD (EC 1.2.1.-), encoded by E6A31_RS02070 [WP_002286873.1] or Y51_RS0103435.
- 5-Methylthioadenosine + Water → 5-Methylthio-D-ribose + Adenine in the cytosol. methylthioadenosine nucleosidase (EC 3.2.2.16), encoded by Y51_RS0115580 and Y51_RS0115580.